Sulfur metabolism in an organism or community that the file does not name
Subsystem of SRR9206313.asm1 (Gibbons-Lab/2021_microbiome_course_data), a genome-scale metabolic model of an organism or community that the file does not name. It holds 5 reactions and 3 genes.
The model file names no subsystems; reactions are grouped by the subsystem or pathway that their identifiers have in BiGG, VMH, KEGG or MetaCyc, so a group may be only a fragment of its pathway.

- Adenosine 5'-phosphosulfate + Reduced thioredoxin -> AMP + 2 H+ + Sulfite + Oxidized thioredoxin in the cytosol. Adenosine 5'-phosphosulfate reductase; (EC 1.8.4.10), encoded by k141_110_71 or k141_99_45. KEGG R07176; MetaNetX MNXR95901.
- Reduced FMN + O2 + Taurine -> Aminoacetaldehyde + FMN C17H19N4O9P + H2O + H+ + Sulfite in the cytosol. FMNH2 dependent monooxygenase, no gene assigned. MetaNetX MNXR99498.
- Aminoacetaldehyde + H2O + Nicotinamide adenine dinucleotide <-> Glycine + 2 H+ + Nicotinamide adenine dinucleotide - reduced in the cytosol. Aminoacetaldehyde oxidation, no gene assigned. MetaNetX MNXR95752.
- Methanethiol + 3 H2O + 3 Nicotinamide adenine dinucleotide phosphate <-> 4 H+ + Methanesulfonate + 3 Nicotinamide adenine dinucleotide phosphate - reduced in the cytosol. Metanesulfonate reductase  NADPH2 (EC 1.8.2.2), no gene assigned. MetaNetX MNXR101743.
- 2 H+ [periplasm] + 3 Menaquinol 8 [cytosol] + Sulfite [periplasm] -> 3 H2O [periplasm] + Hydrogen sulfide [periplasm] + 3 Menaquinone 8 [cytosol]. Sulfite reductase (menaquinol) periplasmic, encoded by k141_47_93. MetaNetX MNXR104651.